SRR9274842.asm1 (Gibbons-Lab/2021_microbiome_course_data): Methionine Metabolism
Organism: an organism or community that the file does not name
28 reactions and 20 genes.
The model file names no subsystems; reactions are grouped by the subsystem or pathway that their identifiers have in BiGG, VMH, KEGG or MetaCyc, so a group may be only a fragment of its pathway.

reaction | equation | compartment | EC | gene rule | PMID
Acireductone dioxygenase | 1,2-Dihydroxy-5-(methylthio)pent-1-en-3-one + O2 -> 4-Methylthio-2-oxobutanoate + Formate + H+ | cytosol | 1.13.11.54 | - | -
Methionine transaminase | 4-Methylthio-2-oxobutanoate + L-Glutamate <-> 2-Oxoglutarate + H+ + L-Methionine | cytosol | 2.6.1.5, 2.6.1.57 | k141_294_21 | -
Methionine adenosyltransferase | ATP + H2O + L-Methionine -> S-Adenosyl-L-methionine + Phosphate + Diphosphate | cytosol | 2.5.1.6 | k141_181_5 | -
Cytosine 5 methyltransferase | S-Adenosyl-L-methionine + Cytosine <-> 5-Methylcytosine + S-Adenosyl-L-homocysteine + H+ | cytosol | 2.1.1.37 | - | -
S-adenosylhomocysteine nucleosidase | S-Adenosyl-L-homocysteine + H2O -> Adenine + S-Ribosyl-L-homocysteine | cytosol | 3.2.2.9 | k141_105_83 or k141_452_18 | -
S-ribosylhomocysteine cleavage enzyme | S-Ribosyl-L-homocysteine -> 4,5-dihydroxy-2,3-pentanedione + L-Homocysteine | cytosol | 4.4.1.21 | k141_105_84 | -
Adenosylhomocysteinase | S-Adenosyl-L-homocysteine + H2O <-> Adenosine + L-Homocysteine | cytosol | 3.3.1.1 | k141_105_83 | -
Cystathionine beta synthase | L-Homocysteine + L-Serine -> L-Cystathionine + H2O | cytosol | 4.2.1.22 | k141_38_42 | -
Cystathionine g lyase | L-Cystathionine + H2O -> 2-Oxobutanoate + L-Cysteine + Ammonium | cytosol | 4.4.1.1 | k141_353_11 or k141_556_19 | -
Metb1 (rev) | O Acetyl L homoserine + L-Cysteine <-> Acetate + L-Cystathionine + H+ | cytosol | 2.5.1.48 | k141_556_19 | -
HCYSS2 | Acetate + H+ + L-Homocysteine + Sulfite + Oxidized thioredoxin -> O Acetyl L homoserine + Reduced thioredoxin + Thiosulfate | cytosol | - | k141_556_19 | -
O acetylhomoserine  thiol  lyase | O Acetyl L homoserine + Methanethiol -> Acetate + H+ + L-Methionine | cytosol | 2.5.1.49 | k141_556_19 or (k141_353_11 and k141_38_42) | -
Methionine g lyase | H2O + L-Methionine -> 2-Oxobutanoate + Methanethiol + Ammonium | cytosol | 4.4.1.11 | k141_556_19 | -
Methionine oxidation (spontaneous) | Hydrogen peroxide + L-Methionine -> H2O + L-Methionine Sulfoxide | cytosol | - | none (spontaneous) | -
L-methionine-S-oxide reductase | L-Methionine Sulfoxide + Reduced thioredoxin -> H2O + L-Methionine + Oxidized thioredoxin | cytosol | 1.8.4.13, 1.8.4.14 | k141_339_2 or k141_345_88 or k141_364_205 or k141_553_41 or (k141_339_2 and k141_345_88) or (k141_339_2 and k141_364_205) or (k141_345_88 and k141_541_23) or (k141_364_205 and k141_541_23) or (k141_541_23 and k141_553_41) | -
Methionine oxidation 2 (spontaneous) | Hydrogen peroxide + L-Methionine -> H2O + L-methionine-R-sulfoxide | cytosol | - | none (spontaneous) | -
L-methionine-R-sulfoxide reductase | L-methionine-R-sulfoxide + Reduced thioredoxin -> H2O + L-Methionine + Oxidized thioredoxin | cytosol | 1.8.4.14 | k141_345_88 or k141_364_205 or k141_553_41 or (k141_345_88 and k141_541_23) or (k141_364_205 and k141_541_23) or (k141_541_23 and k141_553_41) | -
MS_1 | L-Homocysteine + 5 Methyltetrahydropteroyltri L glutamate C25H36N8O12 <-> Tetrahydropteroyltri L glutamate C24H34N8O12 + L-Methionine | cytosol | - | k141_100_114 | -
O acetylhomoserine  thiol  lyase | O Acetyl L homoserine + Hydrogen sulfide -> Acetate + H+ + L-Homocysteine | cytosol | 2.5.1.49 | k141_353_11 or k141_556_19 | -
Homocysteine S-methyltransferase | S-Adenosyl-L-methionine + L-Homocysteine -> S-Adenosyl-L-homocysteine + H+ + L-Methionine | cytosol | 2.1.1.10 | k141_452_13 or k141_550_66 | -
Methionine synthase | 5-Methyltetrahydrofolate + L-Homocysteine -> H+ + L-Methionine + 5,6,7,8-Tetrahydrofolate | cytosol | 2.1.1.13 | k141_320_44 or k141_550_66 | -
O succinylhomoserine lyase  H2S | Hydrogen sulfide + O-Succinyl-L-homoserine <-> L-Homocysteine + Succinate + H+ | cytosol | 2.5.1.-, 2.5.1.48 | k141_556_19 | -
O-succinylhomoserine lyase (H2S) | Hydrogen sulfide + O-Succinyl-L-homoserine <-> H+ + L-Homocysteine + Succinate | cytosol | 2.5.1.-, 2.5.1.48 | k141_556_19 | -
Cystathionine b-lyase | L-Cystathionine + H2O -> L-Homocysteine + Ammonium + Pyruvate | cytosol | 4.4.1.8 | k141_239_53 or k141_353_11 or k141_511_59 or k141_556_19 | -
O-succinylhomoserine lyase (L-cysteine) | L-Cysteine + O-Succinyl-L-homoserine -> L-Cystathionine + H+ + Succinate | cytosol | 2.5.1.48 | k141_353_11 or k141_556_19 | -
Homoserine O trans acetylase | Acetyl-CoA + L-Homoserine -> O Acetyl L homoserine + CoA | cytosol | 2.3.1.31 | k141_239_29 or k141_556_19 | -
Homoserine O-succinyltransferase | L-Homoserine + Succinyl-CoA -> CoA + O-Succinyl-L-homoserine | cytosol | 2.3.1.46 | k141_239_29 | -
O succinylhomoserine lyase  elimination   reversible | H2O + O-Succinyl-L-homoserine -> 2-Oxobutanoate + H+ + Ammonium + Succinate | cytosol | 2.5.1.48, 4.2.99.9 | k141_556_19 | -

Genes: k141_105_83, k141_452_18, k141_556_19, k141_353_11, k141_38_42, k141_294_21, k141_239_53, k141_511_59, k141_452_13, k141_550_66, k141_239_29, k141_181_5, k141_320_44, k141_339_2, k141_345_88, k141_364_205, k141_553_41, k141_541_23, k141_100_114, k141_105_84